# Metabolic pathways - Sphingopyxis sp. MG (part 2 of 7)
KEGG pathway spho01100
Organism: Sphingopyxis sp. MG (Prokaryotes > Bacteria > Alphaproteobacteria > Sphingopyxis)
Projected from a reference pathway through KEGG orthologs, so not all of it need apply to this organism.

[Methionine biosynthesis, aspartate => homoserine => methionine (module M00017, complete in this genome)]
(6) From the product of step 3: L-Homoserine <=> O-Phospho-L-homoserine. ATP + L-Homoserine <=> ADP + O-Phospho-L-homoserine (R01771, EC 2.7.1.39). Catalysed by homoserine kinase type II: thrB (C3E99_09500).
(7) O-Phospho-L-homoserine <=> L-Cystathionine. Reaction R13363. No gene is listed for this step.
(8) L-Cystathionine <=> L-Homocysteine. L-Cystathionine + H2O <=> L-Homocysteine + Ammonia + Pyruvate (R01286, EC 4.4.1.13). Catalysed by cysteine-S-conjugate beta-lyase: metC (C3E99_14065).
(9) L-Homocysteine <=> L-Methionine. 5-Methyltetrahydrofolate + L-Homocysteine <=> Tetrahydrofolate + L-Methionine (R00946, EC 2.1.1.13). Catalysed by 5-methyltetrahydrofolate--homocysteine methyltransferase: C3E99_01480, metH (C3E99_01490). Alternatively: 5-Methyltetrahydropteroyltri-L-glutamate + L-Homocysteine <=> Tetrahydropteroyltri-L-glutamate + L-Methionine (R04405, EC 2.1.1.14). Catalysed by 5-methyltetrahydropteroyltriglutamate--homocysteine methyltransferase: C3E99_05790, C3E99_18630.

[Cobalamin biosynthesis, cobyrinate a,c-diamide => cobalamin (module M00122, complete in this genome)]
(1) Cob(II)yrinate a,c diamide <=> Adenosyl cobyrinate a,c diamide. 2 ATP + 2 Cob(II)yrinate a,c diamide + [Reduced NADPH---hemoprotein reductase] <=> 2 Triphosphate + 2 Adenosyl cobyrinate a,c diamide + [Oxidized NADPH---hemoprotein reductase] (R12184, EC 2.5.1.17). Catalysed by cob(I)alamin adenosyltransferase: C3E99_16680; cob(I)alamin adenosyltransferase: cobO (C3E99_12945).
(2) Adenosyl cobyrinate a,c diamide <=> Adenosyl cobyrinate hexaamide. Adenosyl cobyrinate a,c diamide + 4 L-Glutamine + 4 ATP + 4 H2O <=> Adenosyl cobyrinate hexaamide + 4 L-Glutamate + 4 Orthophosphate + 4 ADP (R05225, EC 6.3.5.10). Catalysed by adenosylcobyric acid synthase: C3E99_17175.
(3) Adenosyl cobyrinate hexaamide <=> Adenosyl cobinamide. ATP + Adenosyl cobyrinate hexaamide + (R)-1-Aminopropan-2-ol <=> ADP + Orthophosphate + Adenosyl cobinamide (R07302, EC 6.3.1.10). Catalysed by cobalamin biosynthesis protein CobC: C3E99_12905; adenosylcobinamide-phosphate synthase: cobD (C3E99_12900).
(4) Adenosyl cobinamide <=> Adenosyl cobinamide phosphate. Adenosyl cobinamide + ATP <=> Adenosyl cobinamide phosphate + ADP (R05221, EC 2.7.1.156). Catalysed by adenosylcobinamide kinase / adenosylcobinamide-phosphate guanylyltransferase: C3E99_12890. Alternatively: Adenosyl cobinamide + GTP <=> Adenosyl cobinamide phosphate + GDP (R06558, EC 2.7.1.156). Catalysed by adenosylcobinamide kinase / adenosylcobinamide-phosphate guanylyltransferase: C3E99_12890.
* Alternative to steps 3-4: Adenosyl cobyrinate hexaamide <=> Adenosyl cobinamide phosphate. Adenosyl cobyrinate hexaamide + D-1-Aminopropan-2-ol O-phosphate + ATP <=> Adenosyl cobinamide phosphate + ADP + Orthophosphate (R06529, EC 6.3.1.10). Catalysed by cobalamin biosynthesis protein CobC: C3E99_12905; adenosylcobinamide-phosphate synthase: cobD.
(5) Adenosyl cobinamide phosphate <=> Adenosine-GDP-cobinamide. Adenosyl cobinamide phosphate + GTP <=> Adenosine-GDP-cobinamide + Diphosphate (R05222, EC 2.7.7.62). Catalysed by adenosylcobinamide kinase / adenosylcobinamide-phosphate guanylyltransferase: C3E99_12890.
(6) New starting compound: Dimethylbenzimidazole <=> N1-(5-Phospho-alpha-D-ribosyl)-5,6-dimethylbenzimidazole. Nicotinate D-ribonucleotide + Dimethylbenzimidazole <=> Nicotinate + N1-(5-Phospho-alpha-D-ribosyl)-5,6-dimethylbenzimidazole + H+ (R04148, EC 2.4.2.21). Catalysed by nicotinate-nucleotide--dimethylbenzimidazole phosphoribosyltransferase: cobT (C3E99_12920).
(7) N1-(5-Phospho-alpha-D-ribosyl)-5,6-dimethylbenzimidazole <=> alpha-Ribazole. N1-(5-Phospho-alpha-D-ribosyl)-5,6-dimethylbenzimidazole + H2O <=> alpha-Ribazole + Orthophosphate (R04594, EC 3.1.3.73). Catalysed by alpha-ribazole phosphatase: C3E99_12915.
(8) Adenosine-GDP-cobinamide + alpha-Ribazole <=> Cobamide coenzyme. Cobamide coenzyme + GMP <=> Adenosine-GDP-cobinamide + alpha-Ribazole (R05223, EC 2.7.8.26). Catalysed by adenosylcobinamide-GDP ribazoletransferase: C3E99_12910.

[Deoxyribonucleotide biosynthesis, ADP/GDP/CDP/UDP => dATP/dGTP/dCTP/dUTP (module M00053, complete in this genome)]
(1) ADP <=> dADP. dADP + Thioredoxin disulfide + H2O <=> Thioredoxin + ADP (R02017, EC 1.17.4.1). Catalysed by ribonucleoside-diphosphate reductase alpha chain: C3E99_13665, C3E99_14865; ribonucleoside-diphosphate reductase beta chain: C3E99_13675.
(2) dADP <=> dATP. ATP + dADP <=> ADP + dATP (R01137, EC 2.7.4.6). Catalysed by nucleoside-diphosphate kinase: C3E99_10260.
(3) New starting compound: GDP <=> dGDP. dGDP + Thioredoxin disulfide + H2O <=> GDP + Thioredoxin (R02019, EC 1.17.4.1). Catalysed by ribonucleoside-diphosphate reductase alpha chain: C3E99_13665, C3E99_14865; ribonucleoside-diphosphate reductase beta chain: C3E99_13675.
(4) dGDP <=> dGTP. ATP + dGDP <=> ADP + dGTP (R01857, EC 2.7.4.6). Catalysed by nucleoside-diphosphate kinase: C3E99_10260.
(5) New starting compound: CDP <=> dCDP. dCDP + Thioredoxin disulfide + H2O <=> Thioredoxin + CDP (R02024, EC 1.17.4.1). Catalysed by ribonucleoside-diphosphate reductase alpha chain: C3E99_13665, C3E99_14865; ribonucleoside-diphosphate reductase beta chain: C3E99_13675.
(6) dCDP <=> dCTP. ATP + dCDP <=> ADP + dCTP (R02326, EC 2.7.4.6). Catalysed by nucleoside-diphosphate kinase: C3E99_10260.
(7) New starting compound: UDP <=> dUDP. dUDP + Thioredoxin disulfide + H2O <=> Thioredoxin + UDP (R02018, EC 1.17.4.1). Catalysed by ribonucleoside-diphosphate reductase alpha chain: C3E99_13665, C3E99_14865; ribonucleoside-diphosphate reductase beta chain: C3E99_13675.
(8) dUDP <=> dUTP. ATP + dUDP <=> ADP + dUTP (R02331, EC 2.7.4.6). Catalysed by nucleoside-diphosphate kinase: C3E99_10260.

[Gluconeogenesis, oxaloacetate => fructose-6P (module M00003, complete in this genome)]
(1) Oxaloacetate <=> Phosphoenolpyruvate. ATP + Oxaloacetate <=> ADP + Phosphoenolpyruvate + CO2 (R00341, EC 4.1.1.49). Catalysed by phosphoenolpyruvate carboxykinase (ATP): C3E99_14405.
(2) Phosphoenolpyruvate <=> 2-Phospho-D-glycerate. 2-Phospho-D-glycerate <=> Phosphoenolpyruvate + H2O (R00658, EC 4.2.1.11). Catalysed by enolase 1/2/3: C3E99_06720, C3E99_18615.
(3) 2-Phospho-D-glycerate <=> 3-Phospho-D-glycerate (R01518, EC 5.4.2.11). Catalysed by 2,3-bisphosphoglycerate-dependent phosphoglycerate mutase: C3E99_17895.
(4) 3-Phospho-D-glycerate <=> 3-Phospho-D-glyceroyl phosphate. ATP + 3-Phospho-D-glycerate <=> ADP + 3-Phospho-D-glyceroyl phosphate (R01512, EC 2.7.2.3). Catalysed by phosphoglycerate kinase: pgk (C3E99_08160).
(5) 3-Phospho-D-glyceroyl phosphate <=> D-Glyceraldehyde 3-phosphate. D-Glyceraldehyde 3-phosphate + Orthophosphate + NAD+ <=> 3-Phospho-D-glyceroyl phosphate + NADH + H+ (R01061, EC 1.2.1.12). Catalysed by glyceraldehyde 3-phosphate dehydrogenase (phosphorylating): gap (C3E99_08165).
(6) D-Glyceraldehyde 3-phosphate <=> Glycerone phosphate (R01015, EC 5.3.1.1). Catalysed by triosephosphate isomerase (TIM): C3E99_09295.
(7) Glycerone phosphate + D-Glyceraldehyde 3-phosphate <=> D-Fructose 1,6-bisphosphate. D-Fructose 1,6-bisphosphate <=> Glycerone phosphate + D-Glyceraldehyde 3-phosphate (R01068, EC 4.1.2.13). Catalysed by fructose-bisphosphate aldolase, class I: C3E99_08155.
(8) D-Fructose 1,6-bisphosphate <=> D-Fructose 6-phosphate. D-Fructose 1,6-bisphosphate + H2O <=> D-Fructose 6-phosphate + Orthophosphate (R00762, EC 3.1.3.11). Catalysed by fructose-1,6-bisphosphatase II / sedoheptulose-1,7-bisphosphatase: glpX (C3E99_16410).

[Shikimate pathway, phosphoenolpyruvate + erythrose-4P => chorismate (module M00022, complete in this genome)]
(1) Phosphoenolpyruvate + D-Erythrose 4-phosphate <=> 2-Dehydro-3-deoxy-D-arabino-heptonate 7-phosphate. Phosphoenolpyruvate + D-Erythrose 4-phosphate + H2O <=> 2-Dehydro-3-deoxy-D-arabino-heptonate 7-phosphate + Orthophosphate (R01826, EC 2.5.1.54). Catalysed by 3-deoxy-7-phosphoheptulonate synthase: C3E99_01140.
(2) 2-Dehydro-3-deoxy-D-arabino-heptonate 7-phosphate <=> 3-Dehydroquinate. 2-Dehydro-3-deoxy-D-arabino-heptonate 7-phosphate <=> 3-Dehydroquinate + Orthophosphate (R03083, EC 4.2.3.4). Catalysed by 3-dehydroquinate synthase: C3E99_13560.
(3) 3-Dehydroquinate <=> 3-Dehydroshikimate. 3-Dehydroquinate <=> 3-Dehydroshikimate + H2O (R03084, EC 4.2.1.10). Catalysed by 3-dehydroquinate dehydratase II: C3E99_02975, C3E99_10720.
(4) 3-Dehydroshikimate <=> Shikimate. Shikimate + NADP+ <=> 3-Dehydroshikimate + NADPH + H+ (R02413, EC 1.1.1.25). Catalysed by shikimate dehydrogenase: aroE (C3E99_17845).
(5) Shikimate <=> Shikimate 3-phosphate. ATP + Shikimate <=> ADP + Shikimate 3-phosphate (R02412, EC 2.7.1.71). Catalysed by shikimate kinase: C3E99_13555.
(6) Shikimate 3-phosphate <=> 5-O-(1-Carboxyvinyl)-3-phosphoshikimate. Phosphoenolpyruvate + Shikimate 3-phosphate <=> Orthophosphate + 5-O-(1-Carboxyvinyl)-3-phosphoshikimate (R03460, EC 2.5.1.19). Catalysed by 3-phosphoshikimate 1-carboxyvinyltransferase: aroA (C3E99_06120).
(7) 5-O-(1-Carboxyvinyl)-3-phosphoshikimate <=> Chorismate. 5-O-(1-Carboxyvinyl)-3-phosphoshikimate <=> Chorismate + Orthophosphate (R01714, EC 4.2.3.5). Catalysed by chorismate synthase: C3E99_03635.

[Glyoxylate cycle (module M00012, complete in this genome)]
(1) Acetyl-CoA + Oxaloacetate <=> Citrate. Reaction R00351 (gltA), as in step 1 of module M00009.
(2) Citrate <=> cis-Aconitate. Reaction R01325 (acnA), as in step 2 of module M00009.
(3) cis-Aconitate <=> Isocitrate. Reaction R01900 (acnA), as in step 2 of module M00009.
(4) Isocitrate <=> Glyoxylate. Isocitrate <=> Succinate + Glyoxylate (R00479, EC 4.1.3.1). Catalysed by isocitrate/methylisocitrate lyase: C3E99_08720.
(5) Acetyl-CoA + Glyoxylate <=> (S)-Malate. (S)-Malate + CoA <=> Acetyl-CoA + H2O + Glyoxylate (R00472, EC 2.3.3.9). Catalysed by malate synthase: C3E99_05150. Alternatively: L-Malyl-CoA <=> Acetyl-CoA + Glyoxylate (R00473). No gene is listed for this reaction. Then: L-Malyl-CoA + H2O <=> (S)-Malate + CoA (R10612, EC 3.1.2.30). Catalysed by (3S)-malyl-CoA thioesterase: C3E99_01130.
(6) (S)-Malate <=> Oxaloacetate. Reaction R00342 (mdh), as in step 10 of module M00009.

[NAD biosynthesis, aspartate => quinolinate => NAD (module M00115, complete in this genome)]
(1) L-Aspartate <=> Iminoaspartate. L-Aspartate + Oxygen <=> Iminoaspartate + Hydrogen peroxide (R00481, EC 1.4.3.16). Catalysed by L-aspartate oxidase: C3E99_16560. Alternatively: L-Aspartate + NAD+ <=> Iminoaspartate + NADH + H+ (R07410, EC 1.4.1.21). Catalysed by aspartate dehydrogenase: C3E99_12615. Alternatively: L-Aspartate + NADP+ <=> Iminoaspartate + NADPH + H+ (R07407, EC 1.4.1.21). Catalysed by aspartate dehydrogenase: C3E99_12615.
(2) Iminoaspartate <=> Quinolinate. Quinolinate + 2 H2O + Orthophosphate <=> Iminoaspartate + Glycerone phosphate (R04292, EC 2.5.1.72). Catalysed by quinolinate synthase: C3E99_02720.
(3) Quinolinate <=> Nicotinate D-ribonucleotide. Nicotinate D-ribonucleotide + Diphosphate + CO2 <=> Quinolinate + 5-Phospho-alpha-D-ribose 1-diphosphate (R03348, EC 2.4.2.19). Catalysed by nicotinate-nucleotide pyrophosphorylase (carboxylating): nadC (C3E99_09425).
(4) Nicotinate D-ribonucleotide <=> Deamino-NAD+. ATP + Nicotinate D-ribonucleotide <=> Diphosphate + Deamino-NAD+ (R03005, EC 2.7.7.18). Catalysed by nicotinate-nucleotide adenylyltransferase: C3E99_00335.
(5) Deamino-NAD+ <=> NAD+. ATP + Deamino-NAD+ + Ammonia <=> AMP + Diphosphate + NAD+ (R00189, EC 6.3.1.5). Catalysed by NAD+ synthase: C3E99_18155.

[UDP-MurNAc biosynthesis, Fru-6P => UDP-MurNAc (module M00995, complete in this genome)]
(1) D-Fructose 6-phosphate <=> D-Glucosamine 6-phosphate. L-Glutamine + D-Fructose 6-phosphate <=> L-Glutamate + D-Glucosamine 6-phosphate (R00768, EC 2.6.1.16). Catalysed by glutamine---fructose-6-phosphate transaminase (isomerizing): glmS (C3E99_08475).
(2) D-Glucosamine 6-phosphate <=> alpha-D-Glucosamine 1-phosphate. alpha-D-Glucosamine 1-phosphate <=> D-Glucosamine 6-phosphate (R02060, EC 5.4.2.10). Catalysed by phosphoglucosamine mutase: C3E99_08635.
(3) alpha-D-Glucosamine 1-phosphate <=> N-Acetyl-alpha-D-glucosamine 1-phosphate. Acetyl-CoA + alpha-D-Glucosamine 1-phosphate <=> CoA + N-Acetyl-alpha-D-glucosamine 1-phosphate (R05332, EC 2.3.1.157). Catalysed by bifunctional UDP-N-acetylglucosamine pyrophosphorylase / glucosamine-1-phosphate N-acetyltransferase: glmU (C3E99_08495).
(4) N-Acetyl-alpha-D-glucosamine 1-phosphate <=> UDP-N-acetyl-alpha-D-glucosamine. UTP + N-Acetyl-alpha-D-glucosamine 1-phosphate <=> Diphosphate + UDP-N-acetyl-alpha-D-glucosamine (R00416, EC 2.7.7.23). Catalysed by bifunctional UDP-N-acetylglucosamine pyrophosphorylase / glucosamine-1-phosphate N-acetyltransferase: glmU.
(5) UDP-N-acetyl-alpha-D-glucosamine <=> UDP-N-acetyl-3-(1-carboxyvinyl)-D-glucosamine. Phosphoenolpyruvate + UDP-N-acetyl-alpha-D-glucosamine <=> UDP-N-acetyl-3-(1-carboxyvinyl)-D-glucosamine + Orthophosphate (R00660, EC 2.5.1.7). Catalysed by UDP-N-acetylglucosamine 1-carboxyvinyltransferase: murA (C3E99_02890).
(6) UDP-N-acetyl-3-(1-carboxyvinyl)-D-glucosamine <=> UDP-N-acetylmuramate. UDP-N-acetylmuramate + NAD+ <=> UDP-N-acetyl-3-(1-carboxyvinyl)-D-glucosamine + NADH + H+ (R03191, EC 1.3.1.98). Catalysed by UDP-N-acetylmuramate dehydrogenase: C3E99_04190. Alternatively: UDP-N-acetylmuramate + NADP+ <=> UDP-N-acetyl-3-(1-carboxyvinyl)-D-glucosamine + NADPH + H+ (R03192, EC 1.3.1.98). Catalysed by UDP-N-acetylmuramate dehydrogenase: C3E99_04190.

[Tryptophan biosynthesis, chorismate => tryptophan (module M00023, complete in this genome)]
(1) Chorismate <=> Anthranilate. Chorismate + Ammonia <=> Anthranilate + Pyruvate + H2O (R00985, EC 4.1.3.27). Catalysed by anthranilate synthase component I: trpE (C3E99_09305); anthranilate synthase component II: C3E99_09315. Alternatively: Chorismate + L-Glutamine <=> Anthranilate + Pyruvate + L-Glutamate (R00986, EC 4.1.3.27). Catalysed by anthranilate synthase component I: trpE; anthranilate synthase component II: C3E99_09315.
(2) Anthranilate <=> N-(5-Phospho-D-ribosyl)anthranilate. N-(5-Phospho-D-ribosyl)anthranilate + Diphosphate <=> Anthranilate + 5-Phospho-alpha-D-ribose 1-diphosphate (R01073, EC 2.4.2.18). Catalysed by anthranilate phosphoribosyltransferase: trpD (C3E99_09320).
(3) N-(5-Phospho-D-ribosyl)anthranilate <=> 1-(2-Carboxyphenylamino)-1-deoxy-D-ribulose 5-phosphate (R03509, EC 5.3.1.24). Catalysed by phosphoribosylanthranilate isomerase: C3E99_07585.
(4) 1-(2-Carboxyphenylamino)-1-deoxy-D-ribulose 5-phosphate <=> Indoleglycerol phosphate. 1-(2-Carboxyphenylamino)-1-deoxy-D-ribulose 5-phosphate <=> Indoleglycerol phosphate + CO2 + H2O (R03508, EC 4.1.1.48). Catalysed by indole-3-glycerol phosphate synthase: C3E99_09325.
(5) Indoleglycerol phosphate <=> L-Tryptophan. L-Serine + Indoleglycerol phosphate <=> L-Tryptophan + D-Glyceraldehyde 3-phosphate + H2O (R02722, EC 4.2.1.20). Catalysed by tryptophan synthase alpha chain: C3E99_07565; tryptophan synthase beta chain: trpB (C3E99_07575).

[Pyrimidine deoxyribonucleotide biosynthesis, UDP => dTTP (module M00938, complete in this genome)]
(1) UDP <=> dUDP. Reaction R02018 (C3E99_13665, C3E99_14865, C3E99_13675), as in step 7 of module M00053.
(2) dUDP <=> dUTP. Reaction R02331 (C3E99_10260), as in step 8 of module M00053.
(3) dUTP <=> dUMP. dUTP + H2O <=> dUMP + Diphosphate (R02100, EC 3.6.1.23). Catalysed by dUTP diphosphatase: C3E99_19090.
(4) dUMP <=> dTMP. dUMP + 5,10-Methylenetetrahydrofolate <=> Dihydrofolate + dTMP (R02101, EC 2.1.1.45). Catalysed by thymidylate synthase: thyA (C3E99_08240).
(5) dTMP <=> dTDP. ATP + dTMP <=> ADP + dTDP (R02094, EC 2.7.4.9). Catalysed by dTMP kinase: tmk (C3E99_07865).
(6) dTDP <=> dTTP. ATP + dTDP <=> ADP + dTTP (R02093, EC 2.7.4.6). Catalysed by nucleoside-diphosphate kinase: C3E99_10260.

[Ornithine biosynthesis, glutamate => ornithine (module M00028, complete in this genome)]
(1) L-Glutamate <=> N-Acetyl-L-glutamate. Acetyl-CoA + L-Glutamate <=> CoA + N-Acetyl-L-glutamate (R00259, EC 2.3.1.1). Catalysed by glutamate N-acetyltransferase / amino-acid N-acetyltransferase: C3E99_12105.
(2) N-Acetyl-L-glutamate <=> N-Acetyl-L-glutamate 5-phosphate. ATP + N-Acetyl-L-glutamate <=> ADP + N-Acetyl-L-glutamate 5-phosphate (R02649, EC 2.7.2.8). Catalysed by acetylglutamate kinase: argB (C3E99_16205).
(3) N-Acetyl-L-glutamate 5-phosphate <=> N-Acetyl-L-glutamate 5-semialdehyde. N-Acetyl-L-glutamate 5-semialdehyde + Orthophosphate + NADP+ <=> N-Acetyl-L-glutamate 5-phosphate + NADPH + H+ (R03443, EC 1.2.1.38). Catalysed by N-acetyl-gamma-glutamyl-phosphate reductase: argC (C3E99_03855).
(4) N-Acetyl-L-glutamate 5-semialdehyde <=> N-Acetylornithine. N-Acetylornithine + 2-Oxoglutarate <=> N-Acetyl-L-glutamate 5-semialdehyde + L-Glutamate (R02283, EC 2.6.1.11). Catalysed by acetylornithine/N-succinyldiaminopimelate aminotransferase: C3E99_08445.
(5) N-Acetylornithine <=> L-Ornithine. N-Acetylornithine + L-Glutamate <=> L-Ornithine + N-Acetyl-L-glutamate (R02282, EC 2.3.1.35). Catalysed by glutamate N-acetyltransferase / amino-acid N-acetyltransferase: C3E99_12105.

[Guanine ribonucleotide biosynthesis, IMP => GDP,GTP (module M00050, complete in this genome)]
(1) IMP <=> Xanthosine 5'-phosphate. IMP + NAD+ + H2O <=> Xanthosine 5'-phosphate + NADH + H+ (R01130, EC 1.1.1.205). Catalysed by IMP dehydrogenase: C3E99_10310.
(2) Xanthosine 5'-phosphate <=> GMP. ATP + Xanthosine 5'-phosphate + Ammonia <=> AMP + Diphosphate + GMP (R01230, EC 6.3.5.2). Catalysed by GMP synthase (glutamine-hydrolysing): guaA (C3E99_03505). Alternatively: ATP + Xanthosine 5'-phosphate + L-Glutamine + H2O <=> AMP + Diphosphate + GMP + L-Glutamate (R01231, EC 6.3.5.2). Catalysed by GMP synthase (glutamine-hydrolysing): guaA.
(3) GMP <=> GDP. ATP + GMP <=> ADP + GDP (R00332, EC 2.7.4.8). Catalysed by guanylate kinase: C3E99_13830.
(4) GDP <=> GTP. ATP + GDP <=> ADP + GTP (R00330, EC 2.7.4.6). Catalysed by nucleoside-diphosphate kinase: C3E99_10260.

[Pyrimidine ribonucleotide biosynthesis, UMP => UDP/UTP,CDP/CTP (module M00052, complete in this genome)]
(1) UMP <=> UDP. ATP + UMP <=> ADP + UDP (R00158, EC 2.7.4.22). Catalysed by uridylate kinase: C3E99_05055.
(2) UDP <=> UTP. ATP + UDP <=> ADP + UTP (R00156, EC 2.7.4.6). Catalysed by nucleoside-diphosphate kinase: C3E99_10260.
(3) UTP <=> CTP. ATP + UTP + Ammonia <=> ADP + Orthophosphate + CTP (R00571, EC 6.3.4.2). Catalysed by CTP synthase: C3E99_09285. Alternatively: ATP + UTP + L-Glutamine + H2O <=> ADP + Orthophosphate + CTP + L-Glutamate (R00573, EC 6.3.4.2). Catalysed by CTP synthase: C3E99_09285.
(4) CTP <=> CDP. ATP + CDP <=> ADP + CTP (R00570, EC 2.7.4.6). Catalysed by nucleoside-diphosphate kinase: C3E99_10260.

[Ectoine biosynthesis, aspartate => ectoine (module M00033, complete in this genome)]
(1) L-Aspartate <=> 4-Phospho-L-aspartate. Reaction R00480 (C3E99_04350, C3E99_07235), as in step 1 of module M00016.
(2) 4-Phospho-L-aspartate <=> L-Aspartate 4-semialdehyde. Reaction R02291 (C3E99_00635), as in step 2 of module M00016.
(3) L-Aspartate 4-semialdehyde <=> L-2,4-Diaminobutanoate. L-Glutamate + L-Aspartate 4-semialdehyde <=> 2-Oxoglutarate + L-2,4-Diaminobutanoate (R06977, EC 2.6.1.76). Catalysed by diaminobutyrate-2-oxoglutarate transaminase: ectB (C3E99_07250).
(4) L-2,4-Diaminobutanoate <=> N(gamma)-Acetyldiaminobutyrate. L-2,4-Diaminobutanoate + Acetyl-CoA <=> N(gamma)-Acetyldiaminobutyrate + CoA (R06978, EC 2.3.1.178). Catalysed by L-2,4-diaminobutyric acid acetyltransferase: ectA (C3E99_07255).
(5) N(gamma)-Acetyldiaminobutyrate <=> Ectoine. N(gamma)-Acetyldiaminobutyrate <=> H2O + Ectoine (R06979, EC 4.2.1.108). Catalysed by L-ectoine synthase: C3E99_07245.

[Histidine degradation, histidine => N-formiminoglutamate => glutamate (module M00045, complete in this genome)]
(1) L-Histidine <=> Urocanate. L-Histidine <=> Urocanate + Ammonia (R01168, EC 4.3.1.3). Catalysed by histidine ammonia-lyase: hutH (C3E99_11295).
(2) Urocanate <=> 4-Imidazolone-5-propanoate. 4-Imidazolone-5-propanoate <=> Urocanate + H2O (R02914, EC 4.2.1.49). Catalysed by urocanate hydratase: C3E99_11285.
(3) 4-Imidazolone-5-propanoate <=> N-Formimino-L-glutamate. 4-Imidazolone-5-propanoate + H2O <=> N-Formimino-L-glutamate (R02288, EC 3.5.2.7). Catalysed by imidazolonepropionase: C3E99_11300.
(4) N-Formimino-L-glutamate <=> N-Formyl-L-glutamate. N-Formimino-L-glutamate + H2O <=> N-Formyl-L-glutamate + Ammonia (R02286, EC 3.5.3.13). Catalysed by formimidoylglutamate deiminase: C3E99_11305.
(5) N-Formyl-L-glutamate <=> L-Glutamate. N-Formyl-L-glutamate + H2O <=> Formate + L-Glutamate (R00525, EC 3.5.1.68). Catalysed by N-formylglutamate deformylase: hutG (C3E99_11290).

[Pentose phosphate pathway, non-oxidative phase, fructose-6P => ribose-5P (module M00007, complete in this genome)]
(1) D-Fructose 6-phosphate + D-Glyceraldehyde 3-phosphate <=> D-Erythrose 4-phosphate + D-Xylulose 5-phosphate (R01067, EC 2.2.1.1). Catalysed by transketolase: C3E99_02385, C3E99_02390, tkt (C3E99_08170).
(2) D-Erythrose 4-phosphate + D-Fructose 6-phosphate <=> Sedoheptulose 7-phosphate + D-Glyceraldehyde 3-phosphate. Sedoheptulose 7-phosphate + D-Glyceraldehyde 3-phosphate <=> D-Erythrose 4-phosphate + D-Fructose 6-phosphate (R08575, EC 2.2.1.2). Catalysed by transaldolase: fsa (C3E99_13585).
(3) Sedoheptulose 7-phosphate + D-Glyceraldehyde 3-phosphate <=> D-Ribose 5-phosphate + D-Xylulose 5-phosphate (R01641, EC 2.2.1.1). Catalysed by transketolase: C3E99_02385, C3E99_02390, tkt.
(4) D-Xylulose 5-phosphate <=> D-Ribulose 5-phosphate. D-Ribulose 5-phosphate <=> D-Xylulose 5-phosphate (R01529, EC 5.1.3.1). Catalysed by ribulose-phosphate 3-epimerase: C3E99_13875.
(5) D-Ribulose 5-phosphate <=> D-Ribose 5-phosphate. D-Ribose 5-phosphate <=> D-Ribulose 5-phosphate (R01056, EC 5.3.1.6). Catalysed by ribose 5-phosphate isomerase B: rpiB (C3E99_06595).

[Coenzyme A biosynthesis, pantothenate => CoA (module M00120, complete in this genome)]
(1) Pantothenate <=> D-4'-Phosphopantothenate. ATP + Pantothenate <=> ADP + D-4'-Phosphopantothenate (R03018, EC 2.7.1.33). Catalysed by type III pantothenate kinase: C3E99_08040.
(2) D-4'-Phosphopantothenate <=> (R)-4'-Phosphopantothenoyl-L-cysteine. CTP + D-4'-Phosphopantothenate + L-Cysteine <=> CMP + Diphosphate + (R)-4'-Phosphopantothenoyl-L-cysteine (R04231, EC 6.3.2.5). Catalysed by phosphopantothenoylcysteine decarboxylase / phosphopantothenate---cysteine ligase: coaBC (C3E99_19095).
(3) (R)-4'-Phosphopantothenoyl-L-cysteine <=> Pantetheine 4'-phosphate. (R)-4'-Phosphopantothenoyl-L-cysteine <=> Pantetheine 4'-phosphate + CO2 (R03269, EC 4.1.1.36). Catalysed by phosphopantothenoylcysteine decarboxylase / phosphopantothenate---cysteine ligase: coaBC.
(4) Pantetheine 4'-phosphate <=> Dephospho-CoA. ATP + Pantetheine 4'-phosphate <=> Diphosphate + Dephospho-CoA (R03035, EC 2.7.7.3). Catalysed by pantetheine-phosphate adenylyltransferase: C3E99_01245.
(5) Dephospho-CoA <=> CoA. ATP + Dephospho-CoA <=> ADP + CoA (R00130, EC 2.7.1.24). Catalysed by dephospho-CoA kinase: coaE (C3E99_17850).

[Biotin biosynthesis, pimeloyl-ACP/CoA => biotin (module M00123, complete in this genome)]
(1) Pimeloyl-[acyl-carrier protein] <=> 8-Amino-7-oxononanoate. Pimeloyl-[acyl-carrier protein] + L-Alanine <=> 8-Amino-7-oxononanoate + Acyl-carrier protein + CO2 (R10124, EC 2.3.1.47). Catalysed by 8-amino-7-oxononanoate synthase: C3E99_05825.
(2) New starting compound: Pimeloyl-CoA <=> 8-Amino-7-oxononanoate. Pimeloyl-CoA + L-Alanine <=> 8-Amino-7-oxononanoate + CoA + CO2 (R03210, EC 2.3.1.47). Catalysed by 8-amino-7-oxononanoate synthase: C3E99_05825.
(3) 8-Amino-7-oxononanoate <=> 7,8-Diaminononanoate. S-Adenosyl-L-methionine + 8-Amino-7-oxononanoate <=> S-Adenosyl-4-methylthio-2-oxobutanoate + 7,8-Diaminononanoate (R03231, EC 2.6.1.62). Catalysed by adenosylmethionine---8-amino-7-oxononanoate aminotransferase: C3E99_05815.
(4) 7,8-Diaminononanoate <=> Dethiobiotin. ATP + 7,8-Diaminononanoate + CO2 <=> ADP + Orthophosphate + Dethiobiotin (R03182, EC 6.3.3.3). Catalysed by dethiobiotin synthetase: C3E99_05820.
(5) Dethiobiotin <=> Biotin. Dethiobiotin + Sulfur donor + 2 S-Adenosyl-L-methionine + 2 e- + 2 H+ <=> Biotin + 2 L-Methionine + 2 5'-Deoxyadenosine (R01078, EC 2.8.1.6). Catalysed by biotin synthase: bioB (C3E99_09020).

[Molybdenum cofactor biosynthesis, GTP => molybdenum cofactor (module M00880, complete in this genome)]
(1) GTP <=> (8S)-3',8-Cyclo-7,8-dihydroguanosine 5'-triphosphate. GTP + S-Adenosyl-L-methionine + Reduced acceptor <=> (8S)-3',8-Cyclo-7,8-dihydroguanosine 5'-triphosphate + 5'-Deoxyadenosine + L-Methionine + Acceptor (R09394, EC 4.1.99.22). Catalysed by GTP 3',8-cyclase: moaA (C3E99_11195), C3E99_14805.
(2) (8S)-3',8-Cyclo-7,8-dihydroguanosine 5'-triphosphate <=> Precursor Z. (8S)-3',8-Cyclo-7,8-dihydroguanosine 5'-triphosphate + H2O <=> Precursor Z + Diphosphate (R11372, EC 4.6.1.17). Catalysed by cyclic pyranopterin monophosphate synthase: moaC (C3E99_14825).
(3) Precursor Z <=> Molybdopterin. Precursor Z + 2 Thiocarboxy-[sulfur-carrier protein] <=> Molybdopterin + 2 Sulfur-carrier protein (R09395, EC 2.8.1.12). Catalysed by molybdopterin synthase catalytic subunit: C3E99_14815.
(4) Molybdopterin <=> Adenylated molybdopterin. ATP + Molybdopterin <=> Diphosphate + Adenylated molybdopterin (R09726, EC 2.7.7.75). Catalysed by molybdopterin adenylyltransferase: moaB (C3E99_14820).
(5) Adenylated molybdopterin <=> Molybdoenzyme molybdenum cofactor. Adenylated molybdopterin + Molybdate <=> Molybdoenzyme molybdenum cofactor + AMP + H2O (R09735, EC 2.10.1.1). Catalysed by molybdopterin molybdotransferase: C3E99_14830.

[UDP-ManNAc3NAcA biosynthesis, UDP-GlcNAc => UDP-ManNAc3NAcA (module M01035, complete in this genome)]
(1) UDP-N-acetyl-alpha-D-glucosamine <=> UDP-N-acetyl-2-amino-2-deoxy-D-glucuronate. UDP-N-acetyl-alpha-D-glucosamine + 2 NAD+ + H2O <=> UDP-N-acetyl-2-amino-2-deoxy-D-glucuronate + 2 NADH + 2 H+ (R00421, EC 1.1.1.136). Catalysed by UDP-N-acetyl-D-glucosamine/UDP-N-acetyl-D-galactosamine dehydrogenase: C3E99_07005.
(2) UDP-N-acetyl-2-amino-2-deoxy-D-glucuronate <=> UDP-2-acetamido-2-deoxy-alpha-D-ribo-hex-3-uluronate. UDP-N-acetyl-2-amino-2-deoxy-D-glucuronate + NAD+ <=> UDP-2-acetamido-2-deoxy-alpha-D-ribo-hex-3-uluronate + NADH + H+ (R10140, EC 1.1.1.335). Catalysed by UDP-N-acetyl-2-amino-2-deoxyglucuronate dehydrogenase: C3E99_07010.
(3) UDP-2-acetamido-2-deoxy-alpha-D-ribo-hex-3-uluronate <=> UDP-2-acetamido-3-amino-2,3-dideoxy-alpha-D-glucuronate. UDP-2-acetamido-2-deoxy-alpha-D-ribo-hex-3-uluronate + L-Glutamate <=> UDP-2-acetamido-3-amino-2,3-dideoxy-alpha-D-glucuronate + 2-Oxoglutarate (R10141, EC 2.6.1.98). Catalysed by UDP-2-acetamido-2-deoxy-ribo-hexuluronate aminotransferase: C3E99_07020.
(4) UDP-2-acetamido-3-amino-2,3-dideoxy-alpha-D-glucuronate <=> UDP-2,3-diacetamido-2,3-dideoxy-alpha-D-glucuronate. Acetyl-CoA + UDP-2-acetamido-3-amino-2,3-dideoxy-alpha-D-glucuronate <=> CoA + UDP-2,3-diacetamido-2,3-dideoxy-alpha-D-glucuronate (R10100, EC 2.3.1.201). Catalysed by UDP-2-acetamido-3-amino-2,3-dideoxy-glucuronate N-acetyltransferase: C3E99_07015.
(5) UDP-2,3-diacetamido-2,3-dideoxy-alpha-D-glucuronate <=> UDP-2,3-diacetamido-2,3-dideoxy-alpha-D-mannuronate (R09600, EC 5.1.3.23). Catalysed by UDP-GlcNAc3NAcA epimerase: C3E99_07045.

[Adenine ribonucleotide biosynthesis, IMP => ADP,ATP (module M00049, complete in this genome)]
(1) IMP <=> N6-(1,2-Dicarboxyethyl)-AMP. GTP + IMP + L-Aspartate <=> GDP + Orthophosphate + N6-(1,2-Dicarboxyethyl)-AMP (R01135, EC 6.3.4.4). Catalysed by adenylosuccinate synthase: C3E99_03180.
(2) N6-(1,2-Dicarboxyethyl)-AMP <=> AMP. N6-(1,2-Dicarboxyethyl)-AMP <=> Fumarate + AMP (R01083, EC 4.3.2.2). Catalysed by adenylosuccinate lyase: C3E99_07605.
(3) AMP <=> ADP. ATP + AMP <=> 2 ADP (R00127, EC 2.7.4.3). Catalysed by adenylate kinase: C3E99_18055.
(4) ADP <=> ATP. ATP + NDP <=> ADP + Nucleoside triphosphate (R00331, EC 2.7.4.6). Catalysed by nucleoside-diphosphate kinase: C3E99_10260.

[Assimilatory sulfate reduction, sulfate => H2S (module M00176, complete in this genome)]
(1) Sulfate <=> Adenylyl sulfate. ATP + Sulfate <=> Diphosphate + Adenylyl sulfate (R00529, EC 2.7.7.4). Catalysed by bifunctional enzyme CysN/CysC: C3E99_07430; sulfate adenylyltransferase subunit 2: C3E99_07425.
(2) Adenylyl sulfate <=> 3'-Phosphoadenylyl sulfate. ATP + Adenylyl sulfate <=> ADP + 3'-Phosphoadenylyl sulfate (R00509, EC 2.7.1.25). Catalysed by bifunctional enzyme CysN/CysC: C3E99_07430.
(3) 3'-Phosphoadenylyl sulfate <=> Sulfite. Thioredoxin + 3'-Phosphoadenylyl sulfate <=> Thioredoxin disulfide + Sulfite + Adenosine 3',5'-bisphosphate (R02021, EC 1.8.4.8). Catalysed by phosphoadenosine phosphosulfate reductase: C3E99_06380.
(4) Sulfite <=> Hydrogen sulfide. Hydrogen sulfide + 3 NADP+ + 3 H2O <=> Sulfite + 3 NADPH + 3 H+ (R00858, EC 1.8.1.2). Catalysed by sulfite reductase (NADPH) flavoprotein alpha-component: C3E99_18380; sulfite reductase (NADPH) hemoprotein beta-component: C3E99_06390, C3E99_18385.

[Glycine cleavage system (module M00621, complete in this genome)]
(1) Glycine + Lipoylprotein <=> [Protein]-S8-aminomethyldihydrolipoyllysine + CO2 (R03425, EC 1.4.4.2). Catalysed by glycine cleavage system P protein (glycine dehydrogenase) subunit 1: C3E99_04240; glycine cleavage system P protein (glycine dehydrogenase) subunit 2: C3E99_04245.
(2) [Protein]-S8-aminomethyldihydrolipoyllysine + Tetrahydrofolate <=> Dihydrolipoylprotein + 5,10-Methylenetetrahydrofolate + Ammonia (R04125, EC 2.1.2.10). Catalysed by glycine cleavage system T protein (aminomethyltransferase): C3E99_04230.
(3) Dihydrolipoylprotein <=> Lipoylprotein. Dihydrolipoylprotein + NAD+ <=> Lipoylprotein + NADH + H+ (R03815, EC 1.8.1.4). Catalysed by dihydrolipoyl dehydrogenase: lpdA.
(4) From the substrate of step 2: Glycine + Tetrahydrofolate <=> Ammonia + 5,10-Methylenetetrahydrofolate. Glycine + Tetrahydrofolate + NAD+ <=> 5,10-Methylenetetrahydrofolate + Ammonia + CO2 + NADH + H+ (R01221, EC 1.4.1.27). Catalysed by glycine cleavage system P protein (glycine dehydrogenase) subunit 1: C3E99_04240; glycine cleavage system P protein (glycine dehydrogenase) subunit 2: C3E99_04245; dihydrolipoyl dehydrogenase: lpdA; glycine cleavage system T protein (aminomethyltransferase): C3E99_04230; glycine cleavage system H protein: gcvH (C3E99_04235).

[Leucine biosynthesis, 2-oxoisovalerate => 2-oxoisocaproate (module M00432, complete in this genome)]
(1) 3-Methyl-2-oxobutanoic acid + Acetyl-CoA <=> alpha-Isopropylmalate. alpha-Isopropylmalate + CoA <=> Acetyl-CoA + 3-Methyl-2-oxobutanoic acid + H2O (R01213, EC 2.3.3.13). Catalysed by 2-isopropylmalate synthase: leuA (C3E99_05800).
(2) alpha-Isopropylmalate => (2R,3S)-3-Isopropylmalate. alpha-Isopropylmalate <=> 2-Isopropylmaleate + H2O (R03968, EC 4.2.1.33). Catalysed by 3-isopropylmalate/(R)-2-methylmalate dehydratase large subunit: leuC (C3E99_11560), leuC (C3E99_18575), C3E99_18865; 3-isopropylmalate/(R)-2-methylmalate dehydratase small subunit: leuD (C3E99_11570), leuD (C3E99_18580), leuD (C3E99_18860). Then: (2R,3S)-3-Isopropylmalate <=> 2-Isopropylmaleate + H2O (R04001, EC 4.2.1.33). Catalysed by 3-isopropylmalate/(R)-2-methylmalate dehydratase large subunit: leuC, C3E99_18865; 3-isopropylmalate/(R)-2-methylmalate dehydratase small subunit: leuD.
(3) (2R,3S)-3-Isopropylmalate <=> 4-Methyl-2-oxopentanoate. (2R,3S)-3-Isopropylmalate + NAD+ <=> (2S)-2-Isopropyl-3-oxosuccinate + NADH + H+ (R04426, EC 1.1.1.85). Catalysed by 3-isopropylmalate dehydrogenase: leuB (C3E99_07685). Then: 4-Methyl-2-oxopentanoate + CO2 <=> (2S)-2-Isopropyl-3-oxosuccinate (R01652). Non-enzymatic.

[Fatty acid biosynthesis, initiation (module M00082, complete in this genome)]
(1) Acetyl-CoA <=> Malonyl-CoA. ATP + Acetyl-CoA + HCO3- <=> ADP + Orthophosphate + Malonyl-CoA (R00742, EC 6.4.1.2). Catalysed by acetyl-CoA carboxylase, biotin carboxylase subunit: accC (C3E99_10730); acetyl-CoA carboxylase carboxyl transferase subunit alpha: C3E99_13540; acetyl-CoA carboxylase carboxyl transferase subunit beta: C3E99_07560; acetyl-CoA carboxylase biotin carboxyl carrier protein: accB (C3E99_10725).
(2) Malonyl-CoA <=> Malonyl-[acyl-carrier protein]. Malonyl-CoA + Acyl-carrier protein <=> CoA + Malonyl-[acyl-carrier protein] (R01626, EC 2.3.1.39). Catalysed by [acyl-carrier-protein] S-malonyltransferase: fabD (C3E99_04050), C3E99_18555.
(3) From the substrate of step 1: Acetyl-CoA <=> Acetyl-[acyl-carrier protein]. Reaction R01624. No gene is listed for this step.
(4) Acetyl-[acyl-carrier protein] + Malonyl-[acyl-carrier protein] <=> Acetoacetyl-[acp]. Reaction R04355 (fabF), as in step 1 of module M00083.
* Alternative to steps 3-4: Acetyl-CoA + Malonyl-[acyl-carrier protein] <=> Acetoacetyl-[acp]. Acetyl-CoA + Malonyl-[acyl-carrier protein] <=> Acetoacetyl-[acp] + CoA + CO2 (R10707, EC 2.3.1.180). Catalysed by 3-oxoacyl-[acyl-carrier-protein] synthase III: C3E99_10615.

[dTDP-L-Rha biosynthesis, Glc-1P => dTDP-L-Rha (module M00793, complete in this genome)]
(1) D-Glucose 1-phosphate <=> dTDP-glucose. dTTP + D-Glucose 1-phosphate <=> Diphosphate + dTDP-glucose (R02328, EC 2.7.7.24). Catalysed by glucose-1-phosphate thymidylyltransferase: rfbA (C3E99_17340).
(2) dTDP-glucose <=> dTDP-4-oxo-6-deoxy-D-glucose. dTDP-glucose <=> dTDP-4-oxo-6-deoxy-D-glucose + H2O (R06513, EC 4.2.1.46). Catalysed by dTDP-glucose 4,6-dehydratase: rfbB (C3E99_17325).
(3) dTDP-4-oxo-6-deoxy-D-glucose <=> dTDP-4-dehydro-beta-L-rhamnose (R06514, EC 5.1.3.13). Catalysed by dTDP-4-dehydrorhamnose 3,5-epimerase: rfbC (C3E99_17335).
(4) dTDP-4-dehydro-beta-L-rhamnose <=> dTDP-L-rhamnose. dTDP-L-rhamnose + NADP+ <=> dTDP-4-dehydro-beta-L-rhamnose + NADPH + H+ (R02777, EC 1.1.1.133). Catalysed by dTDP-4-dehydrorhamnose reductase: rfbD (C3E99_17330).

[Lipoic acid biosynthesis, plants and bacteria, octanoyl-ACP => dihydrolipoyl-E2/H (module M00881, complete in this genome)]
(1) Octanoyl-[acp] <=> [Lipoyl-carrier protein E2]-N6-octanoyl-L-lysine. Octanoyl-[acp] + Lipoyl-carrier protein E2 <=> [Lipoyl-carrier protein E2]-N6-octanoyl-L-lysine + Acyl-carrier protein (R12427, EC 2.3.1.181). Catalysed by lipoyl(octanoyl) transferase: C3E99_08410.
(2) [Lipoyl-carrier protein E2]-N6-octanoyl-L-lysine <=> Enzyme N6-(dihydrolipoyl)lysine. [Lipoyl-carrier protein E2]-N6-octanoyl-L-lysine + [Fe-S] cluster scaffold protein carrying a [4Fe-4S]2+ cluster + 2 S-Adenosyl-L-methionine + 2 Reduced [2Fe-2S] ferredoxin + 8 H+ <=> Enzyme N6-(dihydrolipoyl)lysine + [Fe-S] cluster scaffold protein + 2 Hydrogen sulfide + 4 Fe2+ + 2 L-Methionine + 2 5'-Deoxyadenosine + 2 Oxidized [2Fe-2S] ferredoxin (R12423, EC 2.8.1.8). Catalysed by lipoyl synthase: lipA (C3E99_07945).
(3) From the substrate of step 1: Octanoyl-[acp] <=> [Glycine cleavage system H]-N6-octanoyl-L-lysine. Octanoyl-[acp] + Glycine cleavage system H <=> [Glycine cleavage system H]-N6-octanoyl-L-lysine + Acyl-carrier protein (R12428, EC 2.3.1.181). Catalysed by lipoyl(octanoyl) transferase: C3E99_08410.
